iGC535_Methane (abzuniga22/gem3): Membrane Lipid Metabolism
Organism: Nitrosomonas europaea
16 reactions and 3 genes.

reaction | equation | compartment | EC | gene rule | PMID
ACACT8r: Acetyl-CoA acyltransferase (hexadecanoyl-CoA), (r) | Coenzyme A + 3-Oxooctadecanoyl-CoA <-> Acetyl-CoA + Palmitoyl-CoA (n-C16:0CoA) | cytosol | - | (ALW85_RS11820) or (ALW85_RS07980) | -
ACACT1r: Acetyl-CoA C-acetyltransferase | 2 Acetyl-CoA <-> Coenzyme A + Acetoacetyl-CoA | cytosol | 2.3.1.9 | (ALW85_RS11820) or (ALW85_RS07980) | -
ACACT2r: Acetyl-CoA C-acyltransferase (butanoyl-CoA) (r) | Acetyl-CoA + Butanoyl-CoA <-> Coenzyme A + 3-Oxohexanoyl-CoA | cytosol | 2.3.1.16, 2.3.1.9 | (ALW85_RS11820) or (ALW85_RS07980) | -
ACACT3r: Acetyl-CoA C-acyltransferase (hexanoyl-CoA) (r) | Acetyl-CoA + Hexanoyl-CoA (n-C6:0CoA) <-> Coenzyme A + 3-Oxooctanoyl-CoA | cytosol | 2.3.1.9 | (ALW85_RS11820) or (ALW85_RS07980) | -
ACACT4r: Acetyl-CoA C-acyltransferase (octanoyl-CoA) (r) | Acetyl-CoA + Octanoyl-CoA (n-C8:0CoA) <-> Coenzyme A + 3-Oxodecanoyl-CoA | cytosol | 2.3.1.16, 2.3.1.9 | (ALW85_RS11820) or (ALW85_RS07980) | -
ACACT5r: Acetyl-CoA C-acyltransferase (decanoyl-CoA) (r) | Acetyl-CoA + Decanoyl-CoA (n-C10:0CoA) <-> Coenzyme A + 3-Oxododecanoyl-CoA | cytosol | 2.3.1.9 | (ALW85_RS11820) or (ALW85_RS07980) | -
ACACT6r: Acetyl-CoA C-acyltransferase (dodecanoyl-CoA) (r) | Acetyl-CoA + Dodecanoyl-CoA (n-C12:0CoA) <-> Coenzyme A + 3-Oxotetradecanoyl-CoA | cytosol | 2.3.1.16, 2.3.1.9 | (ALW85_RS11820) or (ALW85_RS07980) | -
ACACT7r: Acetyl-CoA C-acyltransferase (tetradecanoyl-CoA) (r) | Acetyl-CoA + Tetradecanoyl-CoA (n-C14:0CoA) <-> Coenzyme A + 3-Oxohexadecanoyl-CoA | cytosol | 2.3.1.155, 2.3.1.16, 2.3.1.9 | (ALW85_RS11820) or (ALW85_RS07980) | -
ACOAD7f: Acyl-CoA dehydrogenase (hexadecanoyl-CoA) | Flavin adenine dinucleotide oxidized + Palmitoyl-CoA (n-C16:0CoA) <-> Flavin adenine dinucleotide reduced + Trans-Hexadec-2-enoyl-CoA | cytosol | 1.3.3.6, 1.3.8.7, 1.3.8.8 | ALW85_RS08085 | -
ACOAD1f: Acyl-CoA dehydrogenase (butanoyl-CoA) | Flavin adenine dinucleotide oxidized + Butanoyl-CoA -> Flavin adenine dinucleotide reduced + Crotonoyl-CoA | cytosol | 1.3.3.6, 1.3.8.1, 1.3.8.7 | ALW85_RS08085 | -
ACOAD2f: Acyl-CoA dehydrogenase (hexanoyl-CoA) | Flavin adenine dinucleotide oxidized + Hexanoyl-CoA (n-C6:0CoA) <-> Flavin adenine dinucleotide reduced + Trans-Hex-2-enoyl-CoA | cytosol | 1.3.99.3 | ALW85_RS08085 | -
ACOAD3f: Acyl-CoA dehydrogenase (octanoyl-CoA) | Flavin adenine dinucleotide oxidized + Octanoyl-CoA (n-C8:0CoA) <-> Flavin adenine dinucleotide reduced + Trans-Oct-2-enoyl-CoA | cytosol | 1.3.3.6, 1.3.8.7, 1.3.8.8 | ALW85_RS08085 | -
ACOAD4f: Acyl-CoA dehydrogenase (decanoyl-CoA) | Flavin adenine dinucleotide oxidized + Decanoyl-CoA (n-C10:0CoA) <-> Flavin adenine dinucleotide reduced + Trans-Dec-2-enoyl-CoA | cytosol | 1.3.99.3 | ALW85_RS08085 | -
ACOAD5f: Acyl-CoA dehydrogenase (dodecanoyl-CoA) | Flavin adenine dinucleotide oxidized + Dodecanoyl-CoA (n-C12:0CoA) <-> Flavin adenine dinucleotide reduced + Trans-Dodec-2-enoyl-CoA | cytosol | 1.3.3.6, 1.3.8.7, 1.3.8.8 | ALW85_RS08085 | -
ACOAD6f: Acyl-CoA dehydrogenase (tetradecanoyl-CoA) | Flavin adenine dinucleotide oxidized + Tetradecanoyl-CoA (n-C14:0CoA) <-> Flavin adenine dinucleotide reduced + Trans-Tetradec-2-enoyl-CoA | cytosol | 1.3.3.6, 1.3.8.7, 1.3.8.8 | ALW85_RS08085 | -
ACOAD8f: Acyl-CoA dehydrogenase (octadecanoyl-CoA) | Flavin adenine dinucleotide oxidized + Stearoyl-CoA (n-C18:0CoA) <-> Flavin adenine dinucleotide reduced + Trans-Octadec-2-enoyl-CoA | cytosol | - | ALW85_RS08085 | -

Genes: ALW85_RS11820, ALW85_RS07980, ALW85_RS08085